Glycerophospholipid metabolism in Escherichia coli KTE173 (part 2 of 2)
Subsystem of AGORA2 Escherichia coli KTE173, a genome-scale metabolic model of Escherichia coli KTE173, version 2.01. It holds 204 reactions and 78 genes.

105. isotetradecanoyl-glycerol-3-phosphate O-acyltransferase (G3PATI14), EC 2.3.1.15
   Glycerol 3-phosphate + H+ + fa1coa,Iso-C14:0 CoA Isotetradecanoyl-CoA → 1-isotetradecanoyl-sn-glycerol 3-phosphate (12-methyl-tridecanoyl, iso-C14) + CoA  (cytosol)
   Genes: (WP_001272796.1 or A133_RS23790) or (A133_RS04790 and A133_RS16215)

106. isotetradecanoyl-1-acylglycerol-3-phosphate O-acyltransferase (ACOAAGPATI14), EC 2.3.1.51
   1-isotetradecanoyl-sn-glycerol 3-phosphate (12-methyl-tridecanoyl, iso-C14) + fa1coa,Iso-C14:0 CoA Isotetradecanoyl-CoA → CoA + H+ + 1,2-diisotetradecanoyl-sn-glycerol 3-phosphate (12-methyl-tridecanoyl, iso-C14)  (cytosol)
   Genes: A133_RS05030 or WP_000965712.1

107. isotetradecanoyl-phosphatidate cytidylyltransferase (DASYNI14), EC 2.7.7.41
   CTP + H+ + 1,2-diisotetradecanoyl-sn-glycerol 3-phosphate (12-methyl-tridecanoyl, iso-C14) → CDP-1,2-diisotetradecanoylglycerol (12-methyl-tridecanoyl, iso-C14) + Diphosphate  (cytosol)
   Genes: A133_RS20495 or WP_000922441.1

108. isotetradecanoyl-CDPdiacylglycerolsn-glycerol-3-phosphate 3-phosphatidyltransferase (PGSAI14), EC 2.7.8.5
   CDP-1,2-diisotetradecanoylglycerol (12-methyl-tridecanoyl, iso-C14) + Glycerol 3-phosphate → CMP + H+ + Phosphatidylglycerophosphate (12-methyltridecanoyl, iso-C14)  (cytosol)
   Genes: A133_RS12515 or WP_001160187.1

109. isotetradecanoyl-Phosphatidylglycerophosphate phosphohydrolase (PGPPI14), EC 3.1.3.27
   H2O + Phosphatidylglycerophosphate (12-methyltridecanoyl, iso-C14) → Phosphatidylglycerol (12-methyltridecanoyl, iso-C14) + phosphate  (cytosol)
   Genes: (A133_RS19285 or WP_000154050.1) or (WP_001256526.1 or A133_RS14960)

110. isotetradecanoyl-CDPdiacylglycerol-serine O-phosphatidyltransferase (PSSAI14), EC 2.7.8.8
   CDP-1,2-diisotetradecanoylglycerol (12-methyl-tridecanoyl, iso-C14) + L-serine → CMP + H+ + Phosphatidylserine (12-methyl-tridecanoyl, iso-C14)  (cytosol)
   Genes: A133_RS08935

111. isotetradecanoyl-phosphatidylserine decarboxylase (PSDI14), EC 4.1.1.65
   H+ + Phosphatidylserine (12-methyl-tridecanoyl, iso-C14) → CO2 + Phosphatidylethanolamine (12-methyl-tridecanoyl, iso-C14)  (cytosol)
   Genes: A133_RS22790

112. isopentadecanoyl-glycerol-3-phosphate O-acyltransferase (G3PATI15), EC 2.3.1.15
   Glycerol 3-phosphate + H+ + fa3coa,Iso-C15:0 CoA Isopentadecanoyl-CoA → 1-isopentadecanoyl-sn-glycerol 3-phosphate (13-methyl-tetradecanoyl, iso-C15) + CoA  (cytosol)
   Genes: (A133_RS23790 or WP_001272796.1) or (A133_RS16215 and A133_RS04790)

113. isopentadecanoyl-1-acylglycerol-3-phosphate O-acyltransferase (ACOAAGPATI15), EC 2.3.1.51
   1-isopentadecanoyl-sn-glycerol 3-phosphate (13-methyl-tetradecanoyl, iso-C15) + fa3coa,Iso-C15:0 CoA Isopentadecanoyl-CoA → CoA + H+ + 1,2-diisopentadecanoyl-sn-glycerol 3-phosphate (13-methyl-tetradecanoyl, iso-C15)  (cytosol)
   Genes: WP_000965712.1 or A133_RS05030

114. isopentadecanoyl-phosphatidate cytidylyltransferase (DASYNI15), EC 2.7.7.41
   CTP + H+ + 1,2-diisopentadecanoyl-sn-glycerol 3-phosphate (13-methyl-tetradecanoyl, iso-C15) → CDP-1,2-diisopentadecanoylglycerol (13-methyl-tetradecanoyl, iso-C15) + Diphosphate  (cytosol)
   Genes: WP_000922441.1 or A133_RS20495

115. isopentadecanoyl-CDPdiacylglycerolsn-glycerol-3-phosphate 3-phosphatidyltransferase (PGSAI15), EC 2.7.8.5
   CDP-1,2-diisopentadecanoylglycerol (13-methyl-tetradecanoyl, iso-C15) + Glycerol 3-phosphate → CMP + H+ + Phosphatidylglycerophosphate (13-methyltetradecanoyl, iso-C15)  (cytosol)
   Genes: A133_RS12515 or WP_001160187.1

116. isopentadecanoyl-Phosphatidylglycerophosphate phosphohydrolase (PGPPI15), EC 3.1.3.27
   H2O + Phosphatidylglycerophosphate (13-methyltetradecanoyl, iso-C15) → Phosphatidylglycerol (13-methyltetradecanoyl, iso-C15) + phosphate  (cytosol)
   Genes: (WP_000154050.1 or A133_RS19285) or (WP_001256526.1 or A133_RS14960)

117. isopentadecanoyl-CDPdiacylglycerol-serine O-phosphatidyltransferase (PSSAI15), EC 2.7.8.8
   CDP-1,2-diisopentadecanoylglycerol (13-methyl-tetradecanoyl, iso-C15) + L-serine → CMP + H+ + Phosphatidylserine (13-methyl-tetradecanoyl, iso-C15)  (cytosol)
   Genes: A133_RS08935

118. isopentadecanoyl-phosphatidylserine decarboxylase (PSDI15), EC 4.1.1.65
   H+ + Phosphatidylserine (13-methyl-tetradecanoyl, iso-C15) → CO2 + Phosphatidylethanolamine (13-methyl-tetradecanoyl, iso-C15)  (cytosol)
   Genes: A133_RS22790

119. isohexadecanoyl-glycerol-3-phosphate O-acyltransferase (G3PATI16), EC 2.3.1.15
   Glycerol 3-phosphate + H+ + fa6coa,Iso-C16:0 CoA Isohexadecanoyl-CoA → 1-isohexadecanoyl-sn-glycerol 3-phosphate (14-methyl-pentadecanoyl, iso-C16) + CoA  (cytosol)
   Genes: (A133_RS23790 or WP_001272796.1) or (A133_RS04790 and A133_RS16215)

120. isohexadecanoyl-1-acylglycerol-3-phosphate O-acyltransferase (ACOAAGPATI16), EC 2.3.1.51
   1-isohexadecanoyl-sn-glycerol 3-phosphate (14-methyl-pentadecanoyl, iso-C16) + fa6coa,Iso-C16:0 CoA Isohexadecanoyl-CoA → CoA + H+ + 1,2-diisohexadecanoyl-sn-glycerol 3-phosphate (14-methyl-pentadecanoyl, iso-C16)  (cytosol)
   Genes: WP_000965712.1 or A133_RS05030

121. isohexadecanoyl-phosphatidate cytidylyltransferase (DASYNI16), EC 2.7.7.41
   CTP + H+ + 1,2-diisohexadecanoyl-sn-glycerol 3-phosphate (14-methyl-pentadecanoyl, iso-C16) → CDP-1,2-diisohexadecanoylglycerol (14-methyl-pentadecanoyl, iso-C16) + Diphosphate  (cytosol)
   Genes: WP_000922441.1 or A133_RS20495

122. isohexadecanoyl-CDPdiacylglycerolsn-glycerol-3-phosphate 3-phosphatidyltransferase (PGSAI16), EC 2.7.8.5
   CDP-1,2-diisohexadecanoylglycerol (14-methyl-pentadecanoyl, iso-C16) + Glycerol 3-phosphate → CMP + H+ + Phosphatidylglycerophosphate (14-methylpentadecanoyl, iso-C16)  (cytosol)
   Genes: WP_001160187.1 or A133_RS12515

123. isohexadecanoyl-Phosphatidylglycerophosphate phosphohydrolase (PGPPI16), EC 3.1.3.27
   H2O + Phosphatidylglycerophosphate (14-methylpentadecanoyl, iso-C16) → Phosphatidylglycerol (14-methylpentadecanoyl, iso-C16) + phosphate  (cytosol)
   Genes: (A133_RS19285 or WP_000154050.1) or (WP_001256526.1 or A133_RS14960)

124. isohexadecanoyl-CDPdiacylglycerol-serine O-phosphatidyltransferase (PSSAI16), EC 2.7.8.8
   CDP-1,2-diisohexadecanoylglycerol (14-methyl-pentadecanoyl, iso-C16) + L-serine → CMP + H+ + Phosphatidylserine (14-methyl-pentadecanoyl, iso-C16)  (cytosol)
   Genes: A133_RS08935

125. isohexadecanoyl-phosphatidylserine decarboxylase (PSDI16), EC 4.1.1.65
   H+ + Phosphatidylserine (14-methyl-pentadecanoyl, iso-C16) → CO2 + Phosphatidylethanolamine (14-methyl-pentadecanoyl, iso-C16)  (cytosol)
   Genes: A133_RS22790

126. isoheptadecanoyl-glycerol-3-phosphate O-acyltransferase (G3PATI17), EC 2.3.1.15
   Glycerol 3-phosphate + fa11coa, Iso-C17:0 CoA Isoheptadecanoyl-CoA → 1-isoheptadecanoyl-sn-glycerol 3-phosphate (15-methyl-hexadecanoyl, iso-C17) + CoA  (cytosol)
   Genes: (WP_001272796.1 or A133_RS23790) or (A133_RS04790 and A133_RS16215)

127. isoheptadecanoyl-1-acylglycerol-3-phosphate O-acyltransferase (ACOAAGPATI17), EC 2.3.1.51
   1-isoheptadecanoyl-sn-glycerol 3-phosphate (15-methyl-hexadecanoyl, iso-C17) + fa11coa, Iso-C17:0 CoA Isoheptadecanoyl-CoA → CoA + 1,2-diisoheptadecanoyl-sn-glycerol 3-phosphate (15-methyl-hexadecanoyl, iso-C17)  (cytosol)
   Genes: A133_RS05030 or WP_000965712.1

128. isoheptadecanoyl-phosphatidate cytidylyltransferase (DASYNI17), EC 2.7.7.41
   CTP + H+ + 1,2-diisoheptadecanoyl-sn-glycerol 3-phosphate (15-methyl-hexadecanoyl, iso-C17) → CDP-1,2-diisoheptadecanoylglycerol (15-methyl-hexadecanoyl, iso-C17) + Diphosphate  (cytosol)
   Genes: A133_RS20495 or WP_000922441.1

129. isoheptadecanoyl-CDPdiacylglycerolsn-glycerol-3-phosphate 3-phosphatidyltransferase (PGSAI17), EC 2.7.8.5
   CDP-1,2-diisoheptadecanoylglycerol (15-methyl-hexadecanoyl, iso-C17) + Glycerol 3-phosphate → CMP + H+ + Phosphatidylglycerophosphate (15-methyl-hexadecanoyl, iso-C17)  (cytosol)
   Genes: WP_001160187.1 or A133_RS12515

130. isoheptadecanoyl-Phosphatidylglycerophosphate phosphohydrolase (PGPPI17), EC 3.1.3.27
   H2O + Phosphatidylglycerophosphate (15-methyl-hexadecanoyl, iso-C17) → Phosphatidylglycerol (15-methyl-hexadecanoyl, iso-C17) + phosphate  (cytosol)
   Genes: (A133_RS19285 or WP_000154050.1) or (A133_RS14960 or WP_001256526.1)

131. isoheptadecanoyl-CDPdiacylglycerol-serine O-phosphatidyltransferase (PSSAI17), EC 2.7.8.8
   CDP-1,2-diisoheptadecanoylglycerol (15-methyl-hexadecanoyl, iso-C17) + L-serine → CMP + H+ + Phosphatidylserine (15-methyl-hexadecanoyl, iso-C17)  (cytosol)
   Genes: A133_RS08935

132. isoheptadecanoyl-phosphatidylserine decarboxylase (PSDI17), EC 4.1.1.65
   H+ + Phosphatidylserine (15-methyl-hexadecanoyl, iso-C17) → CO2 + Phosphatidylethanolamine (15-methyl-hexadecanoyl, iso-C17)  (cytosol)
   Genes: A133_RS22790

133. Glycerol-3-Phosphate Dehydrogenase (NAD) (G3PD1), EC 1.1.1.94
   Glycerol 3-phosphate + NAD+ ⇌ Dihydroxyacetone phosphate + H+ + NADH  (cytosol)
   Genes: A133_RS02075 or A133_RS02075

134. Alkaline Phosphatase (ALKP), EC 3.1.3.1
   Dihydroxyacetone phosphate + H2O → glycerone + phosphate  (cytosol)
   Genes: (WP_001295821.1 or A133_RS19465) or WP_000114251.1

135. Acyl-CoA:glycerone-phosphate O-acyltransferase (GPOAT)
   Acyl coenzyme A + Dihydroxyacetone phosphate ⇌ 1-acylglycerone 3-phosphate(2-) + CoA + H+  (cytosol)
   Genes: A133_RS23960 or WP_001122786.1

136. glycerol-3-phosphate dehydrogenase (NADP) (G3PD2), EC 1.1.1.94
   Glycerol 3-phosphate + NADP+ → Dihydroxyacetone phosphate + H+ + NADPH  (cytosol)
   Genes: A133_RS02075 or A133_RS02075

137. glycerol-3-phosphate dehydrogenase (ubiquinone-8) (G3PD5), EC 1.1.99.5
   Glycerol 3-phosphate + Ubiquinone-8 → Dihydroxyacetone phosphate + Ubiquinol-8  (cytosol)
   Genes: WP_000448164.1

138. glycerol-3-phosphate dehydrogenase (menaquinone-8) (G3PD6), EC 1.1.99.5
   Glycerol 3-phosphate + Menaquinone 8 → Dihydroxyacetone phosphate + Menaquinol 8  (cytosol)
   Genes: A133_RS03045 or (A133_RS10745 and (A133_RS10740 or WP_001209934.1))

139. glycerol-3-phosphate dehydrogenase (demethylmenaquinone-8) (G3PD7), EC 1.1.99.5
   2-Demethylmenaquinone 8 + Glycerol 3-phosphate → 2-Demethylmenaquinol 8 + Dihydroxyacetone phosphate  (cytosol)
   Genes: A133_RS03045 or ((A133_RS10740 or WP_001209934.1) and A133_RS10745)

140. glycerol 3 phosphate dehydrogenase FAD irreversible (G3PD8i)
   FAD + Glycerol 3-phosphate → Dihydroxyacetone phosphate + FADH2  (cytosol)
   Genes: (WP_001209934.1 or A133_RS10740) or A133_RS03045 or A133_RS10745 or WP_000448164.1

141. Phosphatidylserine syntase (n-C14:0) (PSSA140), EC 2.7.8.8
   CDP-1,2-ditetradecanoylglycerol + L-serine → CMP + H+ + phosphatidylserine (ditetradecanoyl, n-C14:0)  (cytosol)
   Genes: A133_RS08935

142. Phosphatidylserine decarboxylase (n-C14:0) (PSD140), EC 4.1.1.65
   H+ + phosphatidylserine (ditetradecanoyl, n-C14:0) → CO2 + phosphatidylethanolamine (ditetradecanoyl, n-C14:0)  (cytosol)
   Genes: A133_RS22790

143. N-Acyl-L-amino-acid amidohydrolase (ALAAH)
   N-Acyl-L-amino acid + H2O ⇌ R total + H+ + L-2-Amino acid  (cytosol)
   Genes: WP_001277795.1

144. 6-carboxyhexanoate-CoA ligase (CHCOAL), EC 6.2.1.14
   ATP + CoA + Pimelate → AMP + Pimeloyl-CoA + Diphosphate  (cytosol)

145. diacylglycerol kinase (n-C12:0) (DAGK120), EC 2.7.1.107
   1,2-Diacyl-sn-glycerol (didodecanoyl, n-C12:0) + ATP → ADP + H+ + 1,2-didodecanoyl-sn-glycerol 3-phosphate  (cytosol)
   Genes: A133_RS23785 or WP_000002899.1

146. diacylglycerol kinase (n-C14:0) (DAGK140), EC 2.7.1.107
   1,2-Diacyl-sn-glycerol (ditetradecanoyl, n-C14:0) + ATP → ADP + H+ + 1,2-ditetradecanoyl-sn-glycerol 3-phosphate  (cytosol)
   Genes: WP_000002899.1 or A133_RS23785

147. diacylglycerol kinase (n-C14:1) (DAGK141), EC 2.7.1.107
   1,2-Diacyl-sn-glycerol (ditetradec-7-enoyl, n-C14:1) + ATP → ADP + H+ + 1,2-ditetradec-7-enoyl-sn-glycerol 3-phosphate  (cytosol)
   Genes: WP_000002899.1 or A133_RS23785

148. diacylglycerol kinase (n-C16:0) (DAGK160), EC 2.7.1.107
   1,2-Diacyl-sn-glycerol (dihexadecanoyl, n-C16:0) + ATP → ADP + H+ + 1,2-dihexadecanoyl-sn-glycerol 3-phosphate  (cytosol)
   Genes: WP_000002899.1 or A133_RS23785

149. diacylglycerol kinase (n-C16:1) (DAGK161), EC 2.7.1.107
   1,2-Diacyl-sn-glycerol (dihexadec-9-enoyl, n-C16:1) + ATP → ADP + H+ + 1,2-dihexadec-9-enoyl-sn-glycerol 3-phosphate  (cytosol)
   Genes: A133_RS23785 or WP_000002899.1

150. diacylglycerol kinase (n-C18:0) (DAGK180), EC 2.7.1.107
   1,2-Diacyl-sn-glycerol (dioctadecanoyl, n-C18:0) + ATP → ADP + H+ + 1,2-dioctadecanoyl-sn-glycerol 3-phosphate  (cytosol)
   Genes: WP_000002899.1 or A133_RS23785

151. diacylglycerol kinase (n-C18:1) (DAGK181), EC 2.7.1.107
   1,2-Diacyl-sn-glycerol (dioctadec-11-enoyl, n-C18:1) + ATP → ADP + H+ + 1,2-dioctadec-11-enoyl-sn-glycerol 3-phosphate  (cytosol)
   Genes: WP_000002899.1 or A133_RS23785

152. Ethanolamine-Phosphate Cytidylyltransferase (EPCTX), EC 2.7.7.14
   (2-Aminoethyl)phosphonate + CTP + H+ → CMP-2-aminoethylphosphonate + Diphosphate  (cytosol)
   Genes: A133_RS18300

153. Glycerophosphodiester Phosphodiesterase (Glycerophosphocholine) (GPDDA1), EC 3.1.4.2, 3.1.4.46
   sn-Glycero-3-phosphocholine + H2O → Choline + Glycerol 3-phosphate + H+  (cytosol)
   Genes: (WP_000073605.1 or WP_000779086.1 or A133_RS02940) or A133_RS10755

154. Choline dehydrogenase (NADP) (CHOLDH)
   Choline + NADP+ ⇌ betaine aldehyde + H+ + NADPH  (cytosol)
   Genes: A133_RS19665 or WP_000646085.1 or WP_000234742.1 or A133_RS02170 or WP_000864948.1 or A133_RS18090 or A133_RS15145 or WP_000061766.1 or A133_RS14335 or WP_001058819.1 or A133_RS22250 or WP_000645210.1

155. Phosphatidylcholine:Sterol O-Acyltransferase (HMR_0634), EC 2.3.1.43
   cholesterol + Phosphatidylcholine → lysophosphatidylcholine + cholesterol ester  (cytosol)
   Genes: WP_000118852.1 or WP_001546123.1 or A133_RS17640

156. Lysolecithin 2,3-acylmutase (LPCHOL23AM)
   2-Acyl-Sn-Glycero-3-Phosphocholine ⇌ lysophosphatidylcholine  (cytosol)
   Genes: A133_RS04255 or WP_000071137.1

157. anteisoheptadecanoyl-Diacylglycerol kinase (IAHDGK), EC 2.7.1.107
   1,2-Dianteisoheptadecanoyl-sn-glycerol + ATP → ADP + H+ + 1,2-dianteisoheptadecanoyl-sn-glycerol 3-phosphate (14-methyl-hexadecanoyl, anteiso-C17)  (cytosol)
   Genes: A133_RS23785 or WP_000002899.1

158. anteisopentadecanoyl-Diacylglycerol kinase (IAPDGK), EC 2.7.1.107
   1,2-Dianteisopentadecanoyl-sn-glycerol + ATP → ADP + H+ + 1,2-dianteisopentadecanoyl-sn-glycerol 3-phosphate (12-methyl-tetradecanoyl, anteiso-C15)  (cytosol)
   Genes: A133_RS23785 or WP_000002899.1

159. isoheptadecanoyl-Diacylglycerol kinase (IHDGK), EC 2.7.1.107
   1,2-Diisoheptadecanoyl-sn-glycerol + ATP → ADP + H+ + 1,2-diisoheptadecanoyl-sn-glycerol 3-phosphate (15-methyl-hexadecanoyl, iso-C17)  (cytosol)
   Genes: WP_000002899.1 or A133_RS23785

160. isohexadecanoyl-Diacylglycerol kinase (IHXDGK), EC 2.7.1.107
   1,2-Diisohexadecanoyl-sn-glycerol + ATP → ADP + H+ + 1,2-diisohexadecanoyl-sn-glycerol 3-phosphate (14-methyl-pentadecanoyl, iso-C16)  (cytosol)
   Genes: WP_000002899.1 or A133_RS23785

161. isopentadecanoyl-Diacylglycerol kinase (IPDGK), EC 2.7.1.107
   1,2-Diisopentadecanoyl-sn-glycerol + ATP → ADP + H+ + 1,2-diisopentadecanoyl-sn-glycerol 3-phosphate (13-methyl-tetradecanoyl, iso-C15)  (cytosol)
   Genes: WP_000002899.1 or A133_RS23785

162. isotetradecanoyl-Diacylglycerol kinase (ITDGK), EC 2.7.1.107
   1,2-Diisotetradecanoyl-sn-glycerol + ATP → ADP + H+ + 1,2-diisotetradecanoyl-sn-glycerol 3-phosphate (12-methyl-tridecanoyl, iso-C14)  (cytosol)
   Genes: WP_000002899.1 or A133_RS23785

163. Lysophospholipase L1 (2-acylglycerophosphoethanolamine, n-C12:0) (LPLIPAL1E120), EC 3.1.1.5
   1-Acyl-sn-glycero-3-phosphoethanolamine (n-C12:0) + H2O → laurate + sn-Glycero-3-phosphoethanolamine + H+  (cytosol)
   Genes: WP_000487669.1 or A133_RS01005

164. Glycerophosphodiester phosphodiesterase (Glycerophosphoethanolamine) (GPDDA2), EC 3.1.4.46
   sn-Glycero-3-phosphoethanolamine + H2O → Ethanolamine + Glycerol 3-phosphate + H+  (cytosol)
   Genes: (A133_RS02940 or WP_000779086.1 or WP_000073605.1) or A133_RS10755

165. Lysophospholipase L1 (2-acylglycerophosphoethanolamine, n-C14:0) (LPLIPAL1E140), EC 3.1.1.5
   1-Acyl-sn-glycero-3-phosphoethanolamine (n-C14:0) + H2O → sn-Glycero-3-phosphoethanolamine + H+ + tetradecanoate (n-C14:0)  (cytosol)
   Genes: A133_RS01005 or WP_000487669.1

166. Lysophospholipase L1 (2-acylglycerophosphoethanolamine, n-C14:1) (LPLIPAL1E141), EC 3.1.1.5
   1-Acyl-sn-glycero-3-phosphoethanolamine (n-C14:1) + H2O → sn-Glycero-3-phosphoethanolamine + H+ + tetradecenoate (n-C14:1)  (cytosol)
   Genes: WP_000487669.1 or A133_RS01005

167. Lysophospholipase L1 (2-acylglycerophosphoethanolamine, n-C16:0) (LPLIPAL1E160), EC 3.1.1.5
   1-Acyl-sn-glycero-3-phosphoethanolamine (n-C16:0) + H2O → sn-Glycero-3-phosphoethanolamine + H+ + Hexadecanoate (n-C16:0)  (cytosol)
   Genes: A133_RS01005 or WP_000487669.1

168. Lysophospholipase L1 (2-acylglycerophosphoethanolamine, n-C16:1) (LPLIPAL1E161), EC 3.1.1.5
   1-Acyl-sn-glycero-3-phosphoethanolamine (n-C16:1) + H2O → sn-Glycero-3-phosphoethanolamine + H+ + Hexadecenoate (n-C16:1)  (cytosol)
   Genes: WP_000487669.1 or A133_RS01005

169. Lysophospholipase L1 (2-acylglycerophosphoethanolamine, n-C18:0) (LPLIPAL1E180), EC 3.1.1.5
   1-Acyl-sn-glycero-3-phosphoethanolamine (n-C18:0) + H2O → sn-Glycero-3-phosphoethanolamine + H+ + octadecanoate (n-C18:0)  (cytosol)
   Genes: A133_RS01005 or WP_000487669.1

170. Lysophospholipase L1 (2-acylglycerophosphoethanolamine, n-C18:1) (LPLIPAL1E181), EC 3.1.1.5
   1-Acyl-sn-glycero-3-phosphoethanolamine (n-C18:1) + H2O → sn-Glycero-3-phosphoethanolamine + H+ + octadecenoate (n-C18:1)  (cytosol)
   Genes: WP_000487669.1 or A133_RS01005

171. Lysophospholipase L1 (2-acylglycerophosphoglycerol, n-C12:0) (LPLIPAL1G120), EC 3.1.1.5
   1-Acyl-sn-glycero-3-phosphoglycerol (n-C12:0) + H2O → laurate + Glycerophosphoglycerol + H+  (cytosol)
   Genes: A133_RS01005 or WP_000487669.1

172. Glycerophosphodiester phosphodiesterase (Glycerophosphoglycerol) (GPDDA4), EC 3.1.4.46
   Glycerophosphoglycerol + H2O → Glycerol 3-phosphate + Glycerol + H+  (cytosol)
   Genes: (WP_000073605.1 or WP_000779086.1 or A133_RS02940) or A133_RS10755

173. Lysophospholipase L1 (2-acylglycerophosphoglycerol, n-C14:0) (LPLIPAL1G140), EC 3.1.1.5
   1-Acyl-sn-glycero-3-phosphoglycerol (n-C14:0) + H2O → Glycerophosphoglycerol + H+ + tetradecanoate (n-C14:0)  (cytosol)
   Genes: A133_RS01005 or WP_000487669.1

174. Lysophospholipase L1 (2-acylglycerophosphoglycerol, n-C14:1) (LPLIPAL1G141), EC 3.1.1.5
   1-Acyl-sn-glycero-3-phosphoglycerol (n-C14:1) + H2O → Glycerophosphoglycerol + H+ + tetradecenoate (n-C14:1)  (cytosol)
   Genes: A133_RS01005 or WP_000487669.1

175. Lysophospholipase L1 (2-acylglycerophosphoglycerol, n-C16:0) (LPLIPAL1G160), EC 3.1.1.5
   1-Acyl-sn-glycero-3-phosphoglycerol (n-C16:0) + H2O → Glycerophosphoglycerol + H+ + Hexadecanoate (n-C16:0)  (cytosol)
   Genes: WP_000487669.1 or A133_RS01005

176. Lysophospholipase L1 (2-acylglycerophosphoglycerol, n-C16:1) (LPLIPAL1G161), EC 3.1.1.5
   1-Acyl-sn-glycero-3-phosphoglycerol (n-C16:1) + H2O → Glycerophosphoglycerol + H+ + Hexadecenoate (n-C16:1)  (cytosol)
   Genes: WP_000487669.1 or A133_RS01005

177. Lysophospholipase L1 (2-acylglycerophosphoglycerol, n-C18:0) (LPLIPAL1G180), EC 3.1.1.5
   1-Acyl-sn-glycero-3-phosphoglycerol (n-C18:0) + H2O → Glycerophosphoglycerol + H+ + octadecanoate (n-C18:0)  (cytosol)
   Genes: A133_RS01005 or WP_000487669.1

178. Lysophospholipase L1 (2-acylglycerophosphoglycerol, n-C18:1) (LPLIPAL1G181), EC 3.1.1.5
   1-Acyl-sn-glycero-3-phosphoglycerol (n-C18:1) + H2O → Glycerophosphoglycerol + H+ + octadecenoate (n-C18:1)  (cytosol)
   Genes: A133_RS01005 or WP_000487669.1

179. Lysophospholipase L2 (2-acylglycerophosphotidate, n-C12:0) (LPLIPAL2A120), EC 3.1.1.5
   2-dodecanoyl-sn-glycerol 3-phosphate + H2O → laurate + Glycerol 3-phosphate + 2 H+  (cytosol)
   Genes: A133_RS01005 or WP_000487669.1

180. Lysophospholipase L2 (2-acylglycerophosphotidate, n-C14:0) (LPLIPAL2A140), EC 3.1.1.5
   2-tetradecanoyl-sn-glycerol 3-phosphate + H2O → Glycerol 3-phosphate + 2 H+ + tetradecanoate (n-C14:0)  (cytosol)
   Genes: WP_000487669.1 or A133_RS01005

181. Lysophospholipase L2 (2-acylglycerophosphotidate, n-C14:1) (LPLIPAL2A141), EC 3.1.1.5
   2-tetradec-7-enoyl-sn-glycerol 3-phosphate + H2O → Glycerol 3-phosphate + 2 H+ + tetradecenoate (n-C14:1)  (cytosol)
   Genes: WP_000487669.1 or A133_RS01005

182. Lysophospholipase L2 (2-acylglycerophosphotidate, n-C16:0) (LPLIPAL2A160), EC 3.1.1.5
   2-hexadecanoyl-sn-glycerol 3-phosphate + H2O → Glycerol 3-phosphate + 2 H+ + Hexadecanoate (n-C16:0)  (cytosol)
   Genes: A133_RS01005 or WP_000487669.1

183. Lysophospholipase L2 (2-acylglycerophosphotidate, n-C16:1) (LPLIPAL2A161), EC 3.1.1.5
   2-hexadec-9-enoyl-sn-glycerol 3-phosphate + H2O → Glycerol 3-phosphate + 2 H+ + Hexadecenoate (n-C16:1)  (cytosol)
   Genes: WP_000487669.1 or A133_RS01005

184. Lysophospholipase L2 (2-acylglycerophosphotidate, n-C18:0) (LPLIPAL2A180), EC 3.1.1.5
   2-octadecanoyl-sn-glycerol 3-phosphate + H2O → Glycerol 3-phosphate + 2 H+ + octadecanoate (n-C18:0)  (cytosol)
   Genes: WP_000487669.1 or A133_RS01005

185. Lysophospholipase L2 (2-acylglycerophosphotidate, n-C18:1) (LPLIPAL2A181), EC 3.1.1.5
   2-octadec-11-enoyl-sn-glycerol 3-phosphate + H2O → Glycerol 3-phosphate + 2 H+ + octadecenoate (n-C18:1)  (cytosol)
   Genes: A133_RS01005 or WP_000487669.1

186. Lysophospholipase L2 (2-acylglycerophosphoethanolamine, n-C12:0) (LPLIPAL2E120), EC 3.1.1.5
   2-Acyl-sn-glycero-3-phosphoethanolamine (n-C12:0) + H2O → laurate + sn-Glycero-3-phosphoethanolamine + H+  (cytosol)
   Genes: WP_000487669.1 or A133_RS01005

187. Lysophospholipase L2 (2-acylglycerophosphoethanolamine, n-C14:0) (LPLIPAL2E140), EC 3.1.1.5
   2-Acyl-sn-glycero-3-phosphoethanolamine (n-C14:0) + H2O → sn-Glycero-3-phosphoethanolamine + H+ + tetradecanoate (n-C14:0)  (cytosol)
   Genes: A133_RS01005 or WP_000487669.1

188. Lysophospholipase L2 (2-acylglycerophosphoethanolamine, n-C14:1) (LPLIPAL2E141), EC 3.1.1.5
   2-Acyl-sn-glycero-3-phosphoethanolamine (n-C14:1) + H2O → sn-Glycero-3-phosphoethanolamine + H+ + tetradecenoate (n-C14:1)  (cytosol)
   Genes: WP_000487669.1 or A133_RS01005

189. Lysophospholipase L2 (2-acylglycerophosphoethanolamine, n-C16:0) (LPLIPAL2E160), EC 3.1.1.5
   2-Acyl-sn-glycero-3-phosphoethanolamine (n-C16:0) + H2O → sn-Glycero-3-phosphoethanolamine + H+ + Hexadecanoate (n-C16:0)  (cytosol)
   Genes: WP_000487669.1 or A133_RS01005

190. Lysophospholipase L2 (2-acylglycerophosphoethanolamine, n-C16:1) (LPLIPAL2E161), EC 3.1.1.5
   2-Acyl-sn-glycero-3-phosphoethanolamine (n-C16:1) + H2O → sn-Glycero-3-phosphoethanolamine + H+ + Hexadecenoate (n-C16:1)  (cytosol)
   Genes: WP_000487669.1 or A133_RS01005

191. Lysophospholipase L2 (2-acylglycerophosphoethanolamine, n-C18:0) (LPLIPAL2E180), EC 3.1.1.5
   2-Acyl-sn-glycero-3-phosphoethanolamine (n-C18:0) + H2O → sn-Glycero-3-phosphoethanolamine + H+ + octadecanoate (n-C18:0)  (cytosol)
   Genes: A133_RS01005 or WP_000487669.1

192. Lysophospholipase L2 (2-acylglycerophosphoethanolamine, n-C18:1) (LPLIPAL2E181), EC 3.1.1.5
   2-Acyl-sn-glycero-3-phosphoethanolamine (n-C18:1) + H2O → sn-Glycero-3-phosphoethanolamine + H+ + octadecenoate (n-C18:1)  (cytosol)
   Genes: A133_RS01005 or WP_000487669.1

193. Lysophospholipase L2 (2-acylglycerophosphoglycerol, n-C12:0) (LPLIPAL2G120), EC 3.1.1.5
   2-Acyl-sn-glycero-3-phosphoglycerol (n-C12:0) + H2O → laurate + Glycerophosphoglycerol + H+  (cytosol)
   Genes: WP_000487669.1 or A133_RS01005

194. Lysophospholipase L2 (2-acylglycerophosphoglycerol, n-C14:0) (LPLIPAL2G140), EC 3.1.1.5
   2-Acyl-sn-glycero-3-phosphoglycerol (n-C14:0) + H2O → Glycerophosphoglycerol + H+ + tetradecanoate (n-C14:0)  (cytosol)
   Genes: WP_000487669.1 or A133_RS01005

195. Lysophospholipase L2 (2-acylglycerophosphoglycerol, n-C14:1) (LPLIPAL2G141), EC 3.1.1.5
   2-Acyl-sn-glycero-3-phosphoglycerol (n-C14:1) + H2O → Glycerophosphoglycerol + H+ + tetradecenoate (n-C14:1)  (cytosol)
   Genes: WP_000487669.1 or A133_RS01005

196. Lysophospholipase L2 (2-acylglycerophosphoglycerol, n-C16:0) (LPLIPAL2G160), EC 3.1.1.5
   2-Acyl-sn-glycero-3-phosphoglycerol (n-C16:0) + H2O → Glycerophosphoglycerol + H+ + Hexadecanoate (n-C16:0)  (cytosol)
   Genes: A133_RS01005 or WP_000487669.1

197. Lysophospholipase L2 (2-acylglycerophosphoglycerol, n-C16:1) (LPLIPAL2G161), EC 3.1.1.5
   2-Acyl-sn-glycero-3-phosphoglycerol (n-C16:1) + H2O → Glycerophosphoglycerol + H+ + Hexadecenoate (n-C16:1)  (cytosol)
   Genes: A133_RS01005 or WP_000487669.1

198. Lysophospholipase L2 (2-acylglycerophosphoglycerol, n-C18:0) (LPLIPAL2G180), EC 3.1.1.5
   2-Acyl-sn-glycero-3-phosphoglycerol (n-C18:0) + H2O → Glycerophosphoglycerol + H+ + octadecanoate (n-C18:0)  (cytosol)
   Genes: WP_000487669.1 or A133_RS01005

199. Lysophospholipase L2 (2-acylglycerophosphoglycerol, n-C18:1) (LPLIPAL2G181), EC 3.1.1.5
   2-Acyl-sn-glycero-3-phosphoglycerol (n-C18:1) + H2O → Glycerophosphoglycerol + H+ + octadecenoate (n-C18:1)  (cytosol)
   Genes: A133_RS01005 or WP_000487669.1

200. Serine-phosphoethanolamine ethanolaminephosphohydrolase (SERPEAPH)
   H2O + Serine phosphoethanolamine ⇌ O-phosphonatoethanaminium(1-) + H+ + L-serine  (cytosol)
   Genes: A133_RS04930 or A133_RS0125475

201. Phosphoethanolamine Cytidyltransferase (PETHCT), EC 2.7.7.14
   CTP + O-phosphonatoethanaminium(1-) + H+ → CDP-ethanolamine(1-) + Diphosphate  (cytosol)
   Genes: A133_RS18300

202. Alkyl Acylglycerol Phosphoethanolamine Transferase (AGLPET)
   1-alkyl 2-acylglycerol + CDP-ethanolamine(1-) + H+ → 1-alkyl 2-acylglycerol 3-phosphoethanolamine + CMP + H2O  (cytosol)
   Genes: WP_000964131.1 or A133_RS20960

203. S-Adenosyl-L-Methionine:Ethanolamine-Phosphate N-Methyltransferase (r0480), EC 2.1.1.103
   S-Adenosyl-L-methionine + O-phosphonatoethanaminium(1-) ⇌ N-methylethanolaminium phosphate(1-) + S-Adenosyl-L-homocysteine + H+  (cytosol)
   Genes: WP_000139092.1

204. CTP:N-methylethanolamine-phosphate cytidylyltransferase (MEAPCT)
   N-methylethanolaminium phosphate(1-) + CTP + H+ ⇌ CDP-N-methylethanolamine + Diphosphate  (cytosol)
   Genes: WP_001546116.1 or A133_RS08205 or A133_RS05390 or WP_000246149.1